L-cysteine biosynthesis VII (from S-sulfo-L-cysteine) in Brevundimonas naejangsanensis
Subsystem of Brevundimonas-naejangsanensis (paromita98/RECONSTRUCTION-OF-GENOME-SCALE-METABOLIC-MODEL), a genome-scale metabolic model of Brevundimonas naejangsanensis. It holds 4 reactions and 1 gene.

- Acetyl-CoA + L-Serine → CoA + O-Acetyl-L-serine in the cytosol. acetyl-CoA:L-serine O-acetyltransferase (EC 2.3.1.30), encoded by NZ_CP032707_1_2216846_2217652.
- 2 GSH + Insulin ⇌ Oxidized glutathione + Insulin dithiol in the cytosol. Glutathione:protein-disulfide oxidoreductase (EC 1.8.4.2), no gene assigned.
- Oxidized glutathione + Protein dithiol ⇌ 2 GSH + Protein disulfide in the cytosol. Glutathione:protein-disulfide oxidoreductase (EC 1.8.4.2), no gene assigned.
- 2 GSH + glutaredoxin (oxidized) ⇌ Oxidized glutathione + glutaredoxin (reduced) in the cytosol. glutaredoxin reductase (EC 1.8.4.2), no gene assigned.